AGORA2 Campylobacter jejuni subsp jejuni CF93 6: Propanoate metabolism
Organism: Campylobacter jejuni subsp jejuni CF93 6
8 reactions and 13 genes.

1. 2-Hydroxybutyrate:NAD+ Oxidoreductase (2HBO), EC 1.1.1.27
   2-Hydroxybutyrate + NAD+ <-> 2-Oxobutanoate + H+ + NADH  (cytosol)
   Genes: CJJCF936_RS01765 or WP_002852698.1

2. ATP:branched-chain-fatty-acid 1-phosphotransferase (BFAPT)
   ATP + H+ + Isobutyrate, 2-Methylpropanoate <-> 2-Methylpropanoyl phosphate + ADP  (cytosol)
   Genes: WP_002852266.1

3. 3-Oxopropanoate:NADP+ oxidoreductase (decarboxylating, CoA-acetylating) (MMSAD5)
   CoA + 3-oxopropanoate + NADP+ <-> H+ + Malonyl-CoA + NADPH  (cytosol)
   Genes: CJJCF936_RS01205 or WP_002852931.1

4. Malonyl CoA pyruvate carboxytransferase (MALCOAPYRCT)
   Malonyl-CoA + Pyruvate <-> Acetyl-CoA + Oxaloacetate  (cytosol)
   Genes: CJJCF936_RS01445 or WP_002852714.1

5. S 2 Methyl 3 oxopropanoyl CoA pyruvate carboxyltransferase (PYRCT)
   (S)-methylmalonyl-CoA(5-) + Pyruvate <-> Oxaloacetate + Propanoyl-CoA  (cytosol)
   Genes: CJJCF936_RS01445 or WP_002852714.1

6. Phosphate acetyltransferase (PTA2), EC 2.3.1.8
   phosphate + Propanoyl-CoA -> CoA + Propanoyl phosphate  (cytosol)
   Genes: CJJCF936_RS04250 or WP_002852305.1

7. Propionate kinase (PPAKr), EC 2.7.2.1
   ADP + Propanoyl phosphate <-> ATP + Propionate  (cytosol)
   Genes: WP_002852136.1 or CJJCF936_RS04255

8. Acetate Coenzyme A Ligase (ADP-Forming) (ACCOAL), EC 6.2.1.13
   ATP + CoA + Propionate -> ADP + phosphate + Propanoyl-CoA  (cytosol)
   Genes: unknown gene and (WP_002851288.1 or CJJCF936_RS06160)

Genes: CJJCF936_RS01765, WP_002852698.1, WP_002851288.1, CJJCF936_RS06160, WP_002852266.1, CJJCF936_RS01445, WP_002852714.1, CJJCF936_RS01205, WP_002852931.1, WP_002852136.1, CJJCF936_RS04255, CJJCF936_RS04250, WP_002852305.1